agita_genomic (mishakula-group/Dechloromonas_agitata_GSM): ethylene biosynthesis II (microbes)
Organism: an organism or community that the file does not name
7 reactions and 1 gene.

- L-Glutamate5-semialdehyde-c0 => H2O-c0 + H+-c0 + 3,4-Dihydro-2H-Pyrrole-2-carboxylate-c0 in the cytosol. R03314, no gene assigned. KEGG R03314; MetaNetX MNXR99897.
- 2 H2O-c0 + NAD-c0 + 3,4-Dihydro-2H-Pyrrole-2-carboxylate-c0 => H+-c0 + NADH-c0 + L-Glutamate-c0 in the cytosol. (S)-1-pyrroline-5-carboxylate:NAD+ oxidoreductase (EC 1.2.1.88, 1.5.1.12), encoded by NZ_KI912532_1_2922959_2919417. KEGG R00707; MetaNetX MNXR102301. Closed in the default model.
- 2 H2O-c0 + NAD-c0 + 3-Hydroxy-L-1-pyrroline-5-carboxylate-c0 <=> H+-c0 + NADH-c0 + 4-Hydroxy-L-glutamate-c0 in the cytosol. L-1-Pyrroline-3-hydroxy-5-carboxylate:NAD+ oxidoreductase (EC 1.2.1.88, 1.5.1.12), encoded by NZ_KI912532_1_2922959_2919417.
- 2 H+-c0 + NADH-c0 + 4-Hydroxy-L-glutamate-c0 <=> H2O-c0 + NAD-c0 + L-4-Hydroxyglutamatesemialdehyde-c0 in the cytosol. L-erythro-4-Hydroxyglutamate:NAD+ oxidoreductase (EC 1.5.5.2), encoded by NZ_KI912532_1_2922959_2919417.
- H2O-c0 + NAD-c0 + L-Glutamate5-semialdehyde-c0 => 2 H+-c0 + NADH-c0 + L-Glutamate-c0 in the cytosol. L-Glutamate 5-semialdehyde:NAD+ oxidoreductase (EC 1.2.1.88, 1.5.1.12), encoded by NZ_KI912532_1_2922959_2919417. KEGG R00245; MetaNetX MNXR103352.
- 2 H2O-c0 + NADP-c0 + 3,4-Dihydro-2H-Pyrrole-2-carboxylate-c0 => H+-c0 + L-Glutamate-c0 + NADPH-c0 in the cytosol. (S)-1-pyrroline-5-carboxylate:NADP+ oxidoreductase (EC 1.2.1.88, 1.5.1.12), encoded by NZ_KI912532_1_2922959_2919417. KEGG R00708; MetaNetX MNXR106651.
- 2 H2O-c0 + NADP-c0 + 3-Hydroxy-L-1-pyrroline-5-carboxylate-c0 => H+-c0 + NADPH-c0 + 4-Hydroxy-L-glutamate-c0 in the cytosol. L-1-Pyrroline-3-hydroxy-5-carboxylate:NADP+ oxidoreductase (EC 1.2.1.88, 1.5.1.12), encoded by NZ_KI912532_1_2922959_2919417. Closed in the default model.